Threonine and Lysine Metabolism in an organism or community that the file does not name
Subsystem of NT5021 (franciscozorrilla/melanie_screen_GEMs), a genome-scale metabolic model of an organism or community that the file does not name. It holds 10 reactions and 8 genes.
The model file names no subsystems; reactions are grouped by the subsystem or pathway that their identifiers have in BiGG, VMH, KEGG or MetaCyc, so a group may be only a fragment of its pathway.

- L-Aspartate + ATP <=> 4-Phospho-L-aspartate + ADP in the cytosol. Aspartate kinase (EC 2.7.2.4), encoded by NZ_AP021898_1_2156.
- L-Aspartate 4-semialdehyde + NADP+ + Phosphate <=> 4-Phospho-L-aspartate + H+ + NADPH in the cytosol. Aspartate-semialdehyde dehydrogenase (EC 1.2.1.11), encoded by NZ_AP021898_1_1381.
- L-Homoserine + NADP+ <=> L-Aspartate 4-semialdehyde + H+ + NADPH in the cytosol. Homoserine dehydrogenase (NADPH) (EC 1.1.1.3), encoded by NZ_AP021898_1_2155.
- L-Aspartate 4-semialdehyde + Pyruvate => 2,3-Dihydrodipicolinate + H+ + 2 H2O in the cytosol. Dihydrodipicolinate synthase, encoded by NZ_AP021898_1_267.
- 2,3-Dihydrodipicolinate + H+ + NADPH => NADP+ + 2,3,4,5-Tetrahydrodipicolinate in the cytosol. Dihydrodipicolinate reductase (NADPH) (EC 1.3.1.26), encoded by NZ_AP021898_1_266.
- H2O + Succinyl-CoA + 2,3,4,5-Tetrahydrodipicolinate => CoA + N-Succinyl-2-L-amino-6-oxoheptanedioate in the cytosol. Tetrahydrodipicolinate succinylase (EC 2.3.1.117), encoded by NZ_AP021898_1_701.
- 2-Oxoglutarate + N-Succinyl-LL-2,6-diaminoheptanedioate <=> L-Glutamate + N-Succinyl-2-L-amino-6-oxoheptanedioate in the cytosol. Succinyldiaminopimelate transaminase (EC 2.6.1.17), no gene assigned.
- H2O + N-Succinyl-LL-2,6-diaminoheptanedioate => LL-2,6-Diaminoheptanedioate + Succinate in the cytosol. Succinyl-diaminopimelate desuccinylase (EC 3.5.1.18), no gene assigned.
- LL-2,6-Diaminoheptanedioate <=> Meso-2,6-Diaminoheptanedioate in the cytosol. Diaminopimelate epimerase (EC 5.1.1.7), encoded by NZ_AP021898_1_48.
- Meso-2,6-Diaminoheptanedioate + H+ => CO2 + L-Lysine in the cytosol. Diaminopimelate decarboxylase (EC 4.1.1.20), encoded by NZ_AP021898_1_984.

Genes: NZ_AP021898_1_1381, NZ_AP021898_1_2156, NZ_AP021898_1_984, NZ_AP021898_1_48, NZ_AP021898_1_266, NZ_AP021898_1_267, NZ_AP021898_1_2155, NZ_AP021898_1_701